Reactions with no subsystem in Lactococcus garvieae ATCC 49156
Subsystem of AGORA 1.03 Lactococcus garvieae ATCC 49156, a genome-scale metabolic model of Lactococcus garvieae ATCC 49156. It holds 11 reactions and 15 genes.

reaction | equation | compartment | EC | gene rule | PMID
ATPS4: ATP synthase (four protons for one ATP) | ADP [cytosol] + 4 proton [extracellular space] + hydrogenphosphate [cytosol] → ATP [cytosol] + Water [cytosol] + 3 proton [cytosol] | several | - | 420889.6.peg.402 and 420889.6.peg.403 and 420889.6.peg.404 and 420889.6.peg.405 and 420889.6.peg.406 and 420889.6.peg.407 and 420889.6.peg.408 and 420889.6.peg.409 | -
CYTBD: cytochrome oxidase bd (ubiquinol-8: 2 protons) | 2 proton [cytosol] + 0.5 O2 [cytosol] + Ubiquinol-8 [cytosol] → Water [cytosol] + 2 proton [extracellular space] + Ubiquinone-8 [cytosol] | several | - | 420889.6.peg.1421 and 420889.6.peg.1422 | -
HYD1: hydrogenase (ubiquinone-8: 2 protons) | Hydrogen [cytosol] + 2 proton [cytosol] + Ubiquinone-8 [cytosol] → 2 proton [extracellular space] + Ubiquinol-8 [cytosol] | several | - | unknown genes and g.26658.CDS.1655 and unknown genes | -
NADH5: NADH dehydrogenase (ubiquinone-8 ) | proton + Nicotinamide adenine dinucleotide - reduced + Ubiquinone-8 → Nicotinamide adenine dinucleotide + Ubiquinol-8 | cytosol | - | g.26658.CDS.585 or g.26658.CDS.1752 or g.26658.CDS.1431 | -
NADH6: NADH dehydrogenase (ubiquinone-8 & 3.5 protons) | 4.5 proton [cytosol] + Nicotinamide adenine dinucleotide - reduced [cytosol] + Ubiquinone-8 [cytosol] → 3.5 proton [extracellular space] + Nicotinamide adenine dinucleotide [cytosol] + Ubiquinol-8 [cytosol] | several | 1.6.5.3 | g.26658.CDS.461 | -
NADH8: NADH dehydrogenase (demethylmenaquinone-8 & 2.8 protons) | 2-Demethylmenaquinone 8 [cytosol] + 3.8 proton [cytosol] + Nicotinamide adenine dinucleotide - reduced [cytosol] → 2-Demethylmenaquinol 8 [cytosol] + 2.8 proton [extracellular space] + Nicotinamide adenine dinucleotide [cytosol] | several | 1.6.5.3 | g.26658.CDS.461 | -
NADH9: NADH dehydrogenase (demethylmenaquinone-8 & 0 protons) | 2-Demethylmenaquinone 8 + proton + Nicotinamide adenine dinucleotide - reduced → 2-Demethylmenaquinol 8 + Nicotinamide adenine dinucleotide | cytosol | - | g.26658.CDS.1431 or g.26658.CDS.585 or g.26658.CDS.1752 | -
CYTBD2: cytochrome oxidase bd (menaquinol-8: 2 protons) | 2 proton [cytosol] + Menaquinol 8 [cytosol] + 0.5 O2 [cytosol] → Water [cytosol] + 2 proton [extracellular space] + Menaquinone 8 [cytosol] | several | - | 420889.6.peg.1421 and 420889.6.peg.1422 | -
NADH10: NADH dehydrogenase (menaquinone-8 & 0 protons) | proton + Menaquinone 8 + Nicotinamide adenine dinucleotide - reduced → Menaquinol 8 + Nicotinamide adenine dinucleotide | cytosol | - | g.26658.CDS.1431 or g.26658.CDS.1752 or g.26658.CDS.585 | -
NADH7: NADH dehydrogenase (menaquinone-8 & 2 protons) | 3 proton [cytosol] + Menaquinone 8 [cytosol] + Nicotinamide adenine dinucleotide - reduced [cytosol] → 2 proton [extracellular space] + Menaquinol 8 [cytosol] + Nicotinamide adenine dinucleotide [cytosol] | several | 1.6.5.3 | g.26658.CDS.461 | -
biomass115 | 0.0079397 10-Formyltetrahydrofolate + 0.0079397 2-Demethylmenaquinone 8 + 0.0079397 5-Methyltetrahydrofolate + 0.0079397 acyl carrier protein + 0.0018061 Peptidoglycan polymer (n subunits) + 0.0079397 Adenosylcobalamin + 0.0018061 Anteisoheptadecanoyllipoteichoic acid (n=24), linked, unsubstituted + 0.0018061 Anteisoheptadecanoyllipoteichoic acid (n=24), linked, N-acetyl-D-glucosamine + 0.0018061 Anteisoheptadecanoyllipoteichoic acid (n=24), linked, D-alanine substituted + 0.0018061 Anteisoheptadecanoyllipoteichoic acid (n=24), linked, glucose substituted + 0.26756 L-alanine + 0.0079397 S-Adenosyl-L-methionine + 0.1934 L-argininium(1+) + 0.14833 L-asparagine + 0.14833 L-aspartate(1-) + 41.2914 ATP + 0.0079397 calcium(2+) + 0.0079397 Chloride + 0.0085871 cardiolipin (tetraoctadecanoyl, n-C18:0) + 0.0085871 cardiolipin (14-methyl-hexadecanoyl, anteiso-C17) + 0.0085871 cardiolipin (15-methyl-hexadecanoyl, iso-C17) + 0.0079397 Coenzyme A + 0.0079397 Co2+ + 0.026124 CTP + 0.0079397 Cu2+ + 0.056954 L-cysteine + 0.016441 dATP + 0.010435 dCTP + 0.010435 dGTP + DNA replication + 0.016441 dTTP + 0.0079397 Flavin adenine dinucleotide oxidized + 0.0079397 Fe2+ + 0.0079397 Fe3+ + 0.26101 L-glutamine + 0.26101 L-glutamate(1-) + 0.40933 Glycine + 0.0018061 glycerol teichoic acid (n=45), linked, unsubstituted + 0.0018061 glycerol teichoic acid (n=45), linked, D-ala substituted + 0.0018061 glycerol teichoic acid (n=45), linked, glucose substituted + 0.0079397 Reduced glutathione + 0.042403 GTP + 41.257 proton + 0.081948 L-histidine + 0.0018061 Isoheptadecanoyllipoteichoic acid (n=24), linked, unsubstituted + 0.0018061 Isoheptadecanoyllipoteichoic acid (n=24), linked, N-acetyl-D-glucosamine + 0.0018061 Isoheptadecanoyllipoteichoic acid (n=24), linked, D-alanine substituted + 0.0018061 Isoheptadecanoyllipoteichoic acid (n=24), linked, glucose substituted + 0.27043 L-isoleucine + 0.0079397 potassium + 0.34746 L-leucine + 0.3237 L-lysinium(1+) + 0.1135 L-methionine + 0.0079397 magnesium + 0.0079397 Mn2+ + 0.0079397 Menaquinone 8 + 0.0079397 Nicotinamide adenine dinucleotide + 0.0079397 Nicotinamide adenine dinucleotide phosphate + 0.0085871 phosphatidylethanolamine (dioctadecanoyl, n-C18:0) + 0.0085871 Phosphatidylethanolamine (14-methyl-hexadecanoyl, anteiso-C17) + 0.0085871 Phosphatidylethanolamine (15-methyl-hexadecanoyl, iso-C17) + 0.0085871 Phosphatidylglycerol (dioctadecanoyl, n-C18:0) + 0.0085871 Phosphatidylglycerol (14-methyl-hexadecanoyl, anteiso-C17) + 0.0085871 Phosphatidylglycerol (15-methyl-hexadecanoyl, iso-C17) + 0.17619 L-phenylalanine + 0.0079397 Protoheme + 0.16103 L-proline + Protein biosynthesis + 0.0079397 Putrescine + 0.0079397 Pyridoxal 5-phosphate + 0.0079397 Ubiquinone-8 + 0.0079397 Riboflavin + RNA transcription + 0.21675 L-serine + 0.0079397 Siroheme + 0.0079397 sulfate + 0.0079397 Spermidine + 0.0018061 Stearoyllipoteichoic acid (n=24), linked, unsubstituted + 0.0018061 Stearoyllipoteichoic acid (n=24), linked, N-acetyl-D-glucosamine + 0.0018061 Stearoyllipoteichoic acid (n=24), linked, D-alanine substituted + 0.0018061 Stearoyllipoteichoic acid (n=24), linked, glucose substituted + 0.0018061 minor teichoic acid (acetylgalactosamine glucose phosphate, n=30) + 0.0079397 5,6,7,8-Tetrahydrofolate + 0.0079397 Thiamine diphosphate + 0.18684 L-threonine + 0.054496 L-tryptophan + 0.11104 L-tyrosine + 0.0018061 Undecaprenyl diphosphate + 0.028225 UTP + 0.30772 L-valine + 0.0079397 Zinc → 0.0072242 Peptidoglycan polymer (n-1 subunits) + 41.257 ADP + 0.0079397 apoprotein + Produced biomass + 0.0079397 Cobinamide + 0.0079397 5,6-Dimethylbenzimidazole + 45.354 Water + 41.2491 hydrogenphosphate + 0.1849 Diphosphate | cytosol | - | - | -